One subsystem of NL_bin_18_pep (JianfengLiu1/Biohydrogen_GEMs_iMeta), a genome-scale metabolic model of an organism or community that the file does not name: 12 reactions and 14 genes.
The model file names no subsystems; reactions are grouped by the subsystem or pathway that their identifiers have in BiGG, VMH, KEGG or MetaCyc, so a group may be only a fragment of its pathway.

- ATP + Formate + 5,6,7,8-Tetrahydrofolate => 10-Formyltetrahydrofolate + ADP + Phosphate in the cytosol. Formate-tetrahydrofolate ligase (EC 6.3.4.3), encoded by NL_bin_18_GM001434.
- H2O + 5,10-Methenyltetrahydrofolate <=> 10-Formyltetrahydrofolate + H+ in the cytosol. Methenyltetrahydrofolate cyclohydrolase (EC 1.5.1.15, 3.5.4.9), encoded by NL_bin_18_GM000949 or NL_bin_18_GM001434 or NL_bin_18_GM001435.
- Glycolaldehyde + H2O + NAD+ => Glycolate + 2 H+ + NADH in the cytosol. Glycolaldehyde dehydrogenase (EC 1.2.1.21), encoded by NL_bin_18_GM000581.
- Glycine + NAD+ + 5,6,7,8-Tetrahydrofolate => CO2 + 5,10-Methylenetetrahydrofolate + NADH + Ammonium in the cytosol. Glycine Cleavage System (EC 1.4.4.2, 1.8.1.4, 2.1.2.10), encoded by NL_bin_18_GM001050 or (NL_bin_18_GM001042 and NL_bin_18_GM001044 and NL_bin_18_GM001045 and NL_bin_18_GM001050) or (NL_bin_18_GM001042 and NL_bin_18_GM001043 and NL_bin_18_GM001044 and NL_bin_18_GM001045 and NL_bin_18_GM001050).
- 5,10-Methylenetetrahydrofolate + NADP+ <=> 5,10-Methenyltetrahydrofolate + NADPH in the cytosol. Methylenetetrahydrofolate dehydrogenase (NADP) (EC 1.5.1.5), encoded by NL_bin_18_GM001435.
- H2O + 5,10-Methenyltetrahydrofolate => 5-Formyltetrahydrofolate + H+ in the cytosol. Tetrahydrofolate aminomethyltransferase (EC 2.1.2.10), encoded by NL_bin_18_GM001540.
- 5-Formyltetrahydrofolate + ATP => ADP + 5,10-Methenyltetrahydrofolate + Phosphate in the cytosol. 5 formethyltetrahydrofolate cyclo ligase (EC 6.3.3.2), encoded by NL_bin_18_GM001317.
- 5,10-Methylenetetrahydrofolate + NAD+ => 5,10-Methenyltetrahydrofolate + NADH in the cytosol. Methylenetetrahydrofolate dehydrogenase  NAD (EC 1.5.1.15), encoded by NL_bin_18_GM001435.
- 2 H+ + 5,10-Methylenetetrahydrofolate + NADH => 5-Methyltetrahydrofolate + NAD+ in the cytosol. 5,10-methylenetetrahydrofolate reductase (NADH) (EC 1.5.1.20), encoded by NL_bin_18_GM000515.
- 2 H+ + 5,10-Methylenetetrahydrofolate + NADPH => 5-Methyltetrahydrofolate + NADP+ in the cytosol. 5 10 methylenetetrahydrofolatereductase  NADPH (EC 1.5.1.20), encoded by NL_bin_18_GM000515.
- 2 Amino 4 hydroxy 6 hydroxymethyl 7 8 dihydropteridine + ATP => 2 Amino 4 hydroxy 6 hydroxymethyl 7 8 dihydropteridine diphosphate + AMP + H+ in the cytosol. 2-amino-4-hydroxy-6-hydroxymethyldihydropteridine diphosphokinase, encoded by NL_bin_18_GM000091.
- 2 Amino 4 hydroxy 6 hydroxymethyl 7 8 dihydropteridine diphosphate + 4-Aminobenzoate => Dihydropteroate + Diphosphate in the cytosol. Dihydropteroate synthase (EC 2.5.1.15), encoded by NL_bin_18_GM000090.

Subsystem: Folate Metabolism